Taurine and hypotaurine metabolism in an organism or community that the file does not name
Subsystem of 1496.5987.PATRIC.KEGGprot.bhi (csbl/cdifficile_diet_interactions), a genome-scale metabolic model of an organism or community that the file does not name. It holds 3 reactions and 5 genes.
The model file names no subsystems; reactions are grouped by the subsystem or pathway that their identifiers have in BiGG, VMH, KEGG or MetaCyc, so a group may be only a fragment of its pathway.
Gene identifiers with a prefix, such as cdf:CD630_15340, appear to be sequence matches in KEGG and can belong to other species.

1. (5-L-Glutamyl)-Peptide:Taurine 5-Glutamyltransferase (rxn06025_c), EC 2.3.2.2
   Taurine + (5-L-Glutamyl)-peptide <-> 5-Glutamyl-taurine + Peptide  (cytosol)
   Genes: cdf:CD630_15340

2. Acetyl-Coa:Phosphate Acetyltransferase (rxn34298_c), EC 2.3.1.8
   Phosphate + Acetyl-CoA <-> Acetylphosphate + CoA  (cytosol)
   Genes: rtg:NCTC13098_06494 or pdc:CDIF630_02124 or cdc:CD196_2524

3. Acetate Kinase (Ec:2.7.2.1) (rxn34299_c), EC 2.7.2.15
   ATP + Acetate <-> ADP + Acetylphosphate  (cytosol)
   Genes: cdf:CD630_11750